One subsystem of Streptococcus pneumoniae D39 Genome-Scale Metabolic Model (khoa-yelo/StrPne), a genome-scale metabolic model of Streptococcus pneumoniae D39: 6 reactions and 8 genes.
The model file names no subsystems; reactions are grouped by the subsystem or pathway that their identifiers have in BiGG, VMH, KEGG or MetaCyc, so a group may be only a fragment of its pathway.

1. alcohol dehydrogenase (ethanol), EC 1.1.1.1
   Ethanol + NAD+ ⇌ Acetaldehyde + H+ + NADH  (cytosol)
   Genes: SPD_0265 or SPD_1636 or SPD_1834

2. alcohol dehydrogenase, EC 1.2.1.10
   Acetaldehyde + CoA + NAD+ ⇌ Acetyl-CoA + H+ + NADH  (cytosol)
   Genes: SPD_1834

3. phosphate acetyltransferase, EC 2.3.1.8
   Acetyl-CoA + Phosphate ⇌ Acetyl phosphate + CoA  (cytosol)
   Genes: SPD_0985

4. acetate kinase, EC 2.7.2.1
   Acetate + ATP ⇌ Acetyl phosphate + ADP  (cytosol)
   Genes: SPD_1853

5. pyruvate oxidase, EC 1.2.3.3
   1.5 O2 + H+ + H2O + Phosphate + Pyruvate → Acetyl phosphate + 2 Hydrogen peroxide + CO2  (cytosol)
   Genes: SPD_0636

6. pyruvate formate-lyase, EC 2.3.1.54
   CoA + Pyruvate → Formate + Acetyl-CoA  (cytosol)
   Genes: SPD_0235 and SPD_0420

Subsystem: Pyruvate metabolism